# Biosynthesis of secondary metabolites - Silurus meridionalis (southern catfish) (part 3 of 3)
KEGG pathway smeo01110
Organism: Silurus meridionalis (southern catfish) (Eukaryotes > Animals > Fishes > Siluriformes)
Projected from a reference pathway through KEGG orthologs, so not all of it need apply to this organism.

[Further reactions]
* 2-Oxoadipate <=> Glutaryl-CoA. 2-Oxoadipate + CoA + NAD+ <=> Glutaryl-CoA + CO2 + NADH + H+ (R01933, EC 1.2.1.-). Catalysed by dihydrolipoyl dehydrogenase: dldh; 2-oxoglutarate dehydrogenase E2 component (dihydrolipoamide succinyltransferase): dlst; 2-oxoadipate dehydrogenase E1 component: dhtkd1 (124392776).
* Glutaryl-CoA <=> Crotonoyl-CoA. Glutaryl-CoA + Electron-transferring flavoprotein <=> Crotonoyl-CoA + Reduced electron-transferring flavoprotein + CO2 (R02488, EC 1.3.8.6). Catalysed by glutaryl-CoA dehydrogenase: gcdhb (124397250).
* L-2-Aminoadipate 6-semialdehyde <=> N6-(L-1,3-Dicarboxypropyl)-L-lysine. N6-(L-1,3-Dicarboxypropyl)-L-lysine + NAD+ + H2O <=> L-Glutamate + L-2-Aminoadipate 6-semialdehyde + NADH + H+ (R02313, EC 1.5.1.9). Catalysed by alpha-aminoadipic semialdehyde synthase: aass (124392555).
* N6-(L-1,3-Dicarboxypropyl)-L-lysine <=> L-Lysine. N6-(L-1,3-Dicarboxypropyl)-L-lysine + NADP+ + H2O <=> L-Lysine + 2-Oxoglutarate + NADPH + H+ (R00716, EC 1.5.1.8). Catalysed by alpha-aminoadipic semialdehyde synthase: aass.
* L-2-Aminoadipate <=> L-2-Aminoadipate 6-semialdehyde. L-2-Aminoadipate 6-semialdehyde + NAD+ + H2O <=> L-2-Aminoadipate + NADH + H+ (R03102, EC 1.2.1.31). Catalysed by aldehyde dehydrogenase family 7 member A1: aldh7a1.
* L-2-Aminoadipate <=> L-2-Aminoadipate 6-semialdehyde. L-2-Aminoadipate 6-semialdehyde + NADP+ + H2O <=> L-2-Aminoadipate + NADPH + H+ (R03103, EC 1.2.1.31). Catalysed by aldehyde dehydrogenase family 7 member A1: aldh7a1.
* Cephalosporin C <=> (7R)-7-(5-Carboxy-5-oxopentanoyl)aminocephalosporinate. Cephalosporin C + H2O + Oxygen <=> (7R)-7-(5-Carboxy-5-oxopentanoyl)aminocephalosporinate + Ammonia + Hydrogen peroxide (R07400, EC 1.4.3.3). Catalysed by D-amino-acid oxidase: 124380481.
* S-Adenosyl-L-methionine <=> S-Adenosylmethioninamine. S-Adenosyl-L-methionine + H+ <=> S-Adenosylmethioninamine + CO2 (R00178, EC 4.1.1.50). Catalysed by S-adenosylmethionine decarboxylase: amd1 (124401433).
* L-Arginine <=> Urea + L-Ornithine. L-Arginine + H2O <=> L-Ornithine + Urea (R00551, EC 3.5.3.1). Catalysed by arginase: arg1 (124388754), arg2 (124401485).
* L-Arginine <=> L-Citrulline. 2 L-Arginine + 4 Oxygen + 3 NADPH + 3 H+ <=> 2 Nitric oxide + 2 L-Citrulline + 3 NADP+ + 4 H2O (R00557, EC 1.14.13.39). Catalysed by nitric-oxide synthase, brain: nos1 (124380832); nitric-oxide synthase, inducible: 124395037, 124395094.
* Propanoyl-CoA <=> (S)-Methylmalonyl-CoA. ATP + Propanoyl-CoA + HCO3- <=> ADP + Orthophosphate + (S)-Methylmalonyl-CoA (R01859, EC 6.4.1.3). Catalysed by propionyl-CoA carboxylase alpha subunit: pcca (124377925); propionyl-CoA carboxylase beta subunit: pccb (124395010).
* Isocitrate <=> 2-Oxoglutarate. Isocitrate + NAD+ <=> 2-Oxoglutarate + CO2 + NADH + H+ (R00709, EC 1.1.1.41). Catalysed by isocitrate dehydrogenase (NAD+): idh3a (124392761), idh3b (124397942), 124398739, idh3g (124399285).
* Isocitrate <=> Oxalosuccinate. Isocitrate + NADP+ <=> Oxalosuccinate + NADPH + H+ (R01899, EC 1.1.1.42). Catalysed by isocitrate dehydrogenase: idh1 (124382716), idh2 (124395588).
* Oxalosuccinate <=> 2-Oxoglutarate. Oxalosuccinate <=> 2-Oxoglutarate + CO2 (R00268, EC 1.1.1.42). Catalysed by isocitrate dehydrogenase: idh1, idh2.
* (S)-Malate <=> Fumarate. (S)-Malate <=> Fumarate + H2O (R01082, EC 4.2.1.2). Catalysed by fumarate hydratase, class II: fh (124389179).
* D-Glucose 1-phosphate <=> alpha-D-Glucose 6-phosphate (R00959, EC 5.4.2.2). Catalysed by phosphoglucomutase: 124388096, pgm1 (124391716); phosphoglucomutase / phosphopentomutase: pgm2 (124381681).
* alpha-D-Glucose 6-phosphate <=> beta-D-Glucose 6-phosphate (R02739, EC 5.3.1.9). Catalysed by glucose-6-phosphate isomerase: gpia (124392733), gpib (124395329).
* beta-D-Glucose 6-phosphate <=> D-Glucono-1,5-lactone 6-phosphate. beta-D-Glucose 6-phosphate + NADP+ <=> D-Glucono-1,5-lactone 6-phosphate + NADPH + H+ (R02736, EC 1.1.1.363, 1.1.1.49). Catalysed by glucose-6-phosphate 1-dehydrogenase: g6pd (124398953); hexose-6-phosphate dehydrogenase: h6pd (124384136).
* D-Glucono-1,5-lactone 6-phosphate <=> 6-Phospho-D-gluconate. D-Glucono-1,5-lactone 6-phosphate + H2O <=> 6-Phospho-D-gluconate (R02035, EC 3.1.1.31). Catalysed by 6-phosphogluconolactonase: pgls (124376013); hexose-6-phosphate dehydrogenase: h6pd.
* beta-D-Glucose 6-phosphate <=> D-Glucono-1,5-lactone 6-phosphate. beta-D-Glucose 6-phosphate + NAD+ <=> D-Glucono-1,5-lactone 6-phosphate + NADH + H+ (R10907, EC 1.1.1.363). Catalysed by glucose-6-phosphate 1-dehydrogenase: g6pd.
* alpha-D-Glucose 6-phosphate <=> beta-D-Fructose 6-phosphate (R02740, EC 5.3.1.9). Catalysed by glucose-6-phosphate isomerase: gpia, gpib.
* alpha-D-Glucose 6-phosphate <=> D-Fructose 6-phosphate (R13199, EC 5.3.1.9). Catalysed by glucose-6-phosphate isomerase: gpia, gpib.
* D-Glucose 1-phosphate <=> D-Glucose 6-phosphate (R08639, EC 5.4.2.2). Catalysed by phosphoglucomutase: 124388096, pgm1.
* D-Glucose 6-phosphate <=> D-Glucose. ATP + D-Glucose <=> ADP + D-Glucose 6-phosphate (R00299, EC 2.7.1.1, 2.7.1.2). Catalysed by hexokinase: hk1 (124375821), hkdc1 (124375835), hk2 (124380564); glucokinase: gck (124399852).
* D-Glucono-1,5-lactone <=> D-Gluconic acid. D-Glucono-1,5-lactone + H2O <=> D-Gluconic acid (R01519, EC 3.1.1.17). Catalysed by gluconolactonase: rgn (124402986).
* D-Glucose 6-phosphate <=> D-Glucose. D-Glucose 6-phosphate + H2O <=> D-Glucose + Orthophosphate (R00303, EC 3.1.3.9). Catalysed by glucose-6-phosphatase: g6pc1a.2 (124388620), g6pc3 (124388895), g6pc1a.1 (124389409).
* D-Glucose 6-phosphate <=> D-Fructose 6-phosphate (R00771, EC 5.3.1.9). Catalysed by glucose-6-phosphate isomerase: gpia, gpib.
* D-Glucose 6-phosphate <=> 1D-myo-Inositol 3-phosphate (R07324, EC 5.5.1.4). Catalysed by myo-inositol-1-phosphate synthase: 124403450.
* 1D-myo-Inositol 3-phosphate <=> myo-Inositol. 1D-myo-Inositol 3-phosphate + H2O <=> myo-Inositol + Orthophosphate (R01187, EC 3.1.3.25). Catalysed by myo-inositol-1(or 4)-monophosphatase: impa2 (124384959), impa1 (124402865).
* Starch <=> D-Glucose 1-phosphate. Starch + Orthophosphate <=> Amylose + D-Glucose 1-phosphate (R02111, EC 2.4.1.1). Catalysed by glycogen phosphorylase: pygmb (124387580), pygb (124389848), pygl (124394301), pygma (124397539); glycogen debranching enzyme: 124384950, agla (124394637).
* Starch <=> Maltose + Dextrin. Starch <=> Dextrin + Maltose (R02112, EC 3.2.1.1). Catalysed by alpha-amylase: amy2a (124402684).
* Maltodextrin <=> Maltose. Maltodextrin + H2O <=> Maltose (R11262, EC 3.2.1.1). Catalysed by alpha-amylase: amy2a.
* alpha,alpha-Trehalose <=> D-Glucose. alpha,alpha-Trehalose + H2O <=> 2 D-Glucose (R00010, EC 3.2.1.28). Catalysed by alpha,alpha-trehalase: treh (124395426).
* Succinate <=> Succinyl-CoA. GTP + Succinate + CoA <=> GDP + Orthophosphate + Succinyl-CoA (R00432, EC 6.2.1.4). Catalysed by succinyl-CoA synthetase alpha subunit: suclg1 (124381624); succinyl-CoA synthetase beta subunit: sucla2 (124385171), suclg2 (124402188).
* Succinate <=> Succinyl-CoA. ITP + Succinate + CoA <=> IDP + Orthophosphate + Succinyl-CoA (R00727, EC 6.2.1.4). Catalysed by succinyl-CoA synthetase alpha subunit: suclg1; succinyl-CoA synthetase beta subunit: sucla2, suclg2.
* Succinate <=> Fumarate. Quinone + Succinate <=> Hydroquinone + Fumarate (R02164, EC 1.3.5.1). Catalysed by succinate dehydrogenase (ubiquinone) flavoprotein subunit: sdha (124382240); succinate dehydrogenase (ubiquinone) iron-sulfur subunit: sdhb (124402625); succinate dehydrogenase (ubiquinone) cytochrome b560 subunit: sdhc (124403339); succinate dehydrogenase (ubiquinone) membrane anchor subunit: sdhdb (124394518).
* L-Threonine <=> Glycine. L-Threonine <=> Glycine + Acetaldehyde (R00751, EC 4.1.2.48). Catalysed by threonine aldolase: tha1 (124388669).
* L-Threonine <=> 2-Oxobutanoate. L-Threonine <=> 2-Oxobutanoate + Ammonia (R00996, EC 4.3.1.19). Catalysed by threonine dehydratase: 124395227; L-serine/L-threonine ammonia-lyase: 124381026, sdsl.
* Fe-coproporphyrin III <=> Coproporphyrin III. Fe-coproporphyrin III + 2 H+ <=> Coproporphyrin III + Fe2+ (R11329, EC 4.99.1.9). Catalysed by protoporphyrin/coproporphyrin ferrochelatase: fech.
* Aminofructose 6-phosphate <=> Iminoerythrose 4-phosphate. Aminofructose 6-phosphate + D-Ribose 5-phosphate <=> Iminoerythrose 4-phosphate + Sedoheptulose 7-phosphate (R06590, EC 2.2.1.1). Catalysed by transketolase: tkta.
* Cadaverine <=> 5-Aminopentanal. Cadaverine + H2O + Oxygen <=> 5-Aminopentanal + Ammonia + Hydrogen peroxide (R06740, EC 1.4.3.21). Catalysed by primary-amine oxidase: aoc2.
* AMP <=> ADP. ADP + H2O <=> AMP + Orthophosphate (R00122, EC 3.6.1.5). Catalysed by apyrase: entpd8, entpd3, entpd1.
* AMP <=> ADP. ATP + AMP <=> 2 ADP (R00127, EC 2.7.4.3). Catalysed by adenylate kinase: ak2 (124376447), ak7a (124377129), ak1 (124378966), ak8 (124380583), ak5l (124380682), ak5 (124387722), ak4 (124389935), ak7b (124390128), 124390245; adenylate kinase: ak6 (124380429); adenylate/nucleoside-diphosphate kinase: 124376549, ak9.
* AMP <=> IMP. AMP + H2O <=> IMP + Ammonia (R00181, EC 3.5.4.6). Catalysed by AMP deaminase: ampd3a (124391428), ampd3b (124395509), ampd1 (124399948), ampd2b (124400129).
* IMP <=> 1-(5'-Phosphoribosyl)-5-formamido-4-imidazolecarboxamide. IMP + H2O <=> 1-(5'-Phosphoribosyl)-5-formamido-4-imidazolecarboxamide (R01127, EC 3.5.4.10). Catalysed by phosphoribosylaminoimidazolecarboxamide formyltransferase / IMP cyclohydrolase: atic (124378607).
* IMP <=> Xanthosine 5'-phosphate. IMP + NAD+ + H2O <=> Xanthosine 5'-phosphate + NADH + H+ (R01130, EC 1.1.1.205). Catalysed by IMP dehydrogenase: impdh1a (124395605), impdh2 (124400013).
* Xanthosine 5'-phosphate <=> Xanthine. Xanthosine 5'-phosphate + Diphosphate <=> Xanthine + 5-Phospho-alpha-D-ribose 1-diphosphate (R02142, EC 2.4.2.8). Catalysed by hypoxanthine phosphoribosyltransferase: hprt1 (124386397), hprt1l (124392254).
* Xanthosine 5'-phosphate <=> Xanthosine. Xanthosine 5'-phosphate + H2O <=> Xanthosine + Orthophosphate (R02719, EC 3.1.3.5). Catalysed by 5'-nucleotidase: nt5c1aa (124375724), nt5c1bb (124377260), nt5c2b (124377871), 124388385, nt5c1ab (124389804), nt5c2l1 (124393895), nt5c2a (124397174); 5'-nucleotidase: nt5e (124400757).
* Xanthosine <=> Xanthine. Xanthosine + Orthophosphate <=> Xanthine + alpha-D-Ribose 1-phosphate (R02297, EC 2.4.2.1). Catalysed by purine-nucleoside phosphorylase: pnp4b (124383858), pnp5a (124387236), pnp6 (124395330), pnp4a (124402364), 124403470.
* AMP <=> ADP. Nucleoside triphosphate + AMP <=> NDP + ADP (R00333, EC 2.7.4.10). Catalysed by nucleoside-triphosphate--adenylate kinase: ak3 (124393088).
* L-Asparagine <=> L-Aspartate. L-Asparagine + H2O <=> L-Aspartate + Ammonia (R00485, EC 3.5.1.1). Catalysed by L-asparaginase / beta-aspartyl-peptidase: asrgl1 (124375597), si:dkey-103j14.5 (124403774).
* Sulfate <=> Adenylyl sulfate. ATP + Sulfate <=> Diphosphate + Adenylyl sulfate (R00529, EC 2.7.7.4). Catalysed by 3'-phosphoadenosine 5'-phosphosulfate synthase: papss2b (124389208), papss1 (124403084).
* L-Asparagine <=> L-Aspartate. ATP + L-Aspartate + L-Glutamine + H2O <=> AMP + Diphosphate + L-Asparagine + L-Glutamate (R00578, EC 6.3.5.4). Catalysed by asparagine synthase (glutamine-hydrolysing): asns (124382180).
* N-Acetylornithine <=> L-Ornithine. N-Acetylornithine + H2O <=> Acetate + L-Ornithine (R00669, EC 3.5.1.14). Catalysed by aminoacylase: 124402449.
* (S)-Lactate <=> Pyruvate. (S)-Lactate + NAD+ <=> Pyruvate + NADH + H+ (R00703, EC 1.1.1.27). Catalysed by L-lactate dehydrogenase: ldhbb (124392134), ldha (124392225), ldhba (124401102).
* Ethanol <=> Acetaldehyde. Ethanol + NADP+ <=> Acetaldehyde + NADPH + H+ (R00746, EC 1.1.1.2). Catalysed by alcohol dehydrogenase (NADP+): akr1a1b (124393328).
* Ethanol <=> Acetaldehyde. Ethanol + NAD+ <=> Acetaldehyde + NADH + H+ (R00754, EC 1.1.1.1). Catalysed by S-(hydroxymethyl)glutathione dehydrogenase / alcohol dehydrogenase: 124385887, adh5 (124385937), 124401236.
* 5-Phosphoribosylamine <=> 5-Phospho-alpha-D-ribose 1-diphosphate. 5-Phosphoribosylamine + Diphosphate + L-Glutamate <=> L-Glutamine + 5-Phospho-alpha-D-ribose 1-diphosphate + H2O (R01072, EC 2.4.2.14). Catalysed by amidophosphoribosyltransferase: ppat (124376691).
* L-Leucine <=> 4-Methyl-2-oxopentanoate. L-Leucine + 2-Oxoglutarate <=> 4-Methyl-2-oxopentanoate + L-Glutamate (R01090, EC 2.6.1.42). Catalysed by branched-chain amino acid aminotransferase: bcat2, bcat1.
* Butanoyl-CoA <=> Crotonoyl-CoA. Butanoyl-CoA + FAD <=> FADH2 + Crotonoyl-CoA (R01175, EC 1.3.3.6, 1.3.8.1, 1.3.8.7). Catalysed by acyl-CoA oxidase: acox3, acox1; butyryl-CoA dehydrogenase: acads (124393505); acyl-CoA dehydrogenase: acadm (124394464); short-chain 2-methylacyl-CoA dehydrogenase: acadsb (124388480).
* alpha-D-Glucose <=> beta-D-Glucose (R01602, EC 5.1.3.3). Catalysed by aldose 1-epimerase: galm (124400359).
* beta-D-Glucose <=> beta-D-Glucose 6-phosphate. ATP + beta-D-Glucose <=> ADP + beta-D-Glucose 6-phosphate (R01600, EC 2.7.1.1, 2.7.1.2). Catalysed by hexokinase: hk1, hkdc1, hk2; glucokinase: gck.
* beta-D-Glucose <=> beta-D-Glucose 6-phosphate. beta-D-Glucose + ADP <=> beta-D-Glucose 6-phosphate + AMP (R09086, EC 2.7.1.147). Catalysed by ADP-dependent glucokinase: adpgk2 (124390557), adpgk (124392371).
* alpha-D-Glucose <=> alpha-D-Glucose 6-phosphate. ATP + alpha-D-Glucose <=> ADP + alpha-D-Glucose 6-phosphate (R01786, EC 2.7.1.1, 2.7.1.2). Catalysed by hexokinase: hk1, hkdc1, hk2; glucokinase: gck.
* (S)-3-Hydroxybutanoyl-CoA <=> Acetoacetyl-CoA. (S)-3-Hydroxybutanoyl-CoA + NAD+ <=> Acetoacetyl-CoA + NADH + H+ (R01975, EC 1.1.1.35). Catalysed by 3-hydroxyacyl-CoA dehydrogenase: hadh (124378290); enoyl-CoA hydratase / 3-hydroxyacyl-CoA dehydrogenase / 3,2-trans-enoyl-CoA isomerase: ehhadh (124382620).
* 2-Hexaprenyl-3-methyl-5-hydroxy-6-methoxy-1,4-benzoquinone <=> Ubiquinone-6. 2-Hexaprenyl-3-methyl-5-hydroxy-6-methoxy-1,4-benzoquinone + S-Adenosyl-L-methionine <=> Ubiquinone-6 + S-Adenosyl-L-homocysteine (R02175, EC 2.1.1.64). Catalysed by polyprenyldihydroxybenzoate methyltransferase / 3-demethylubiquinol 3-O-methyltransferase: coq3.
* Bilirubin <=> Bilirubin beta-diglucuronide. 2 UDP-glucuronate + Bilirubin <=> 2 UDP + Bilirubin beta-diglucuronide (R02389, EC 2.4.1.17). Catalysed by glucuronosyltransferase: 124377947, 124377948, 124379301, 124379542, 124379740, 124383304, ugt5g1 (124387863), 124392097, 124392098, ugt5f1 (124396104), ugt5e1 (124400265).
* Bilirubin beta-diglucuronide <=> D-Urobilinogen. Bilirubin beta-diglucuronide + 2 H2O + 3 Reduced acceptor <=> D-Urobilinogen + 2 D-Glucuronate + 3 Acceptor (R04979, EC 3.2.1.31). Catalysed by beta-glucuronidase: gusb (124378899).
* Bilirubin <=> Biliverdin. Bilirubin + NAD+ <=> Biliverdin + NADH + H+ (R02391, EC 1.3.1.24). Catalysed by biliverdin reductase: blvra (124387103); biliverdin reductase / flavin reductase: blvrb (124396010).
* Bilirubin <=> Biliverdin. Bilirubin + NADP+ <=> Biliverdin + NADPH + H+ (R02393, EC 1.3.1.24). Catalysed by biliverdin reductase: blvra; biliverdin reductase / flavin reductase: blvrb.
* Prunasin <=> Mandelonitrile. Prunasin + H2O <=> Mandelonitrile + D-Glucose (R02558, EC 3.2.1.21). Catalysed by beta-glucosidase: gba3.
* Long-chain acyl-CoA <=> Long-chain fatty acid. Long-chain acyl-CoA + H2O <=> Long-chain fatty acid + CoA (R09450, EC 3.1.2.2). Catalysed by acyl-coenzyme A thioesterase 1/2/4: acot20 (124377008), acot19 (124391878), 124392265; acyl-coenzyme A thioesterase THEM4: them4 (124385248); acyl-coenzyme A thioesterase 7: acot7 (124400036).
* Long-chain acyl-CoA <=> Long-chain alcohol. Long-chain acyl-CoA + 2 NADPH + 2 H+ <=> Long-chain alcohol + 2 NADP+ + CoA (R10104, EC 1.2.1.84). Catalysed by alcohol-forming fatty acyl-CoA reductase: far1 (124385913), si:dkey-97m3.1 (124400876).
* Prunasin <=> Amygdalin. Prunasin + D-Glucose <=> Amygdalin + H2O (R02985, EC 3.2.1.21). Catalysed by beta-glucosidase: gba3.
* (S)-3-Hydroxybutanoyl-CoA <=> Crotonoyl-CoA. (S)-3-Hydroxybutanoyl-CoA <=> Crotonoyl-CoA + H2O (R03026, EC 4.2.1.17). Catalysed by enoyl-CoA hydratase: echs1 (124393984); enoyl-CoA hydratase / 3-hydroxyacyl-CoA dehydrogenase / 3,2-trans-enoyl-CoA isomerase: ehhadh; enoyl-CoA hydratase / long-chain 3-hydroxyacyl-CoA dehydrogenase: hadhaa (124400829).
* (S)-2-Methylbutanoyl-CoA <=> 2-Methylbut-2-enoyl-CoA. (S)-2-Methylbutanoyl-CoA + Acceptor <=> 2-Methylbut-2-enoyl-CoA + Reduced acceptor (R03172, EC 1.3.8.1, 1.3.8.5, 1.3.8.7). Catalysed by butyryl-CoA dehydrogenase: acads; acyl-CoA dehydrogenase: acadm; short-chain 2-methylacyl-CoA dehydrogenase: acadsb.
* Links (S)-2-Methylbutanoyl-CoA and CoA. (S)-2-Methylbutanoyl-CoA + Enzyme N6-(dihydrolipoyl)lysine <=> CoA + [Dihydrolipoyllysine-residue (2-methylpropanoyl)transferase] S-(2-methylbutanoyl)dihydrolipoyllysine (R03174, EC 2.3.1.168). Catalysed by 2-oxoisovalerate dehydrogenase E2 component (dihydrolipoyl transacylase): dbt (124391150).
* Lathosterol <=> 5alpha-Cholest-8-en-3beta-ol (R03353, EC 5.3.3.5). Catalysed by cholestenol Delta-isomerase: 124399069.
* Calcidiol <=> Vitamin D3. Calcidiol + [Oxidized NADPH---hemoprotein reductase] + H2O <=> Vitamin D3 + [Reduced NADPH---hemoprotein reductase] + Oxygen (R03611, EC 1.14.14.24). Catalysed by vitamin D 25-hydroxylase: cyp2r1 (124391715).
* 5-Phosphoribosylamine <=> 5'-Phosphoribosylglycinamide. ATP + 5-Phosphoribosylamine + Glycine <=> ADP + Orthophosphate + 5'-Phosphoribosylglycinamide (R04144, EC 6.3.4.13). Catalysed by phosphoribosylamine--glycine ligase / phosphoribosylglycinamide formyltransferase / phosphoribosylformylglycinamidine cyclo-ligase: gart (124377913).
* 5'-Phosphoribosylglycinamide <=> 5'-Phosphoribosyl-N-formylglycinamide. 10-Formyltetrahydrofolate + 5'-Phosphoribosylglycinamide <=> Tetrahydrofolate + 5'-Phosphoribosyl-N-formylglycinamide (R04325, EC 2.1.2.2). Catalysed by phosphoribosylamine--glycine ligase / phosphoribosylglycinamide formyltransferase / phosphoribosylformylglycinamidine cyclo-ligase: gart.
* 5'-Phosphoribosyl-N-formylglycinamide <=> 2-(Formamido)-N1-(5'-phosphoribosyl)acetamidine. ATP + 5'-Phosphoribosyl-N-formylglycinamide + L-Glutamine + H2O <=> ADP + Orthophosphate + 2-(Formamido)-N1-(5'-phosphoribosyl)acetamidine + L-Glutamate (R04463, EC 6.3.5.3). Catalysed by phosphoribosylformylglycinamidine synthase: pfas (124377391).
* 2-(Formamido)-N1-(5'-phosphoribosyl)acetamidine <=> Aminoimidazole ribotide. ATP + 2-(Formamido)-N1-(5'-phosphoribosyl)acetamidine <=> ADP + Orthophosphate + Aminoimidazole ribotide (R04208, EC 6.3.3.1). Catalysed by phosphoribosylamine--glycine ligase / phosphoribosylglycinamide formyltransferase / phosphoribosylformylglycinamidine cyclo-ligase: gart.
* 1-(5-Phospho-D-ribosyl)-5-amino-4-imidazolecarboxylate <=> Aminoimidazole ribotide. 1-(5-Phospho-D-ribosyl)-5-amino-4-imidazolecarboxylate <=> Aminoimidazole ribotide + CO2 (R04209, EC 4.1.1.21). Catalysed by phosphoribosylaminoimidazole carboxylase / phosphoribosylaminoimidazole-succinocarboxamide synthase: paics (124376692).
* 1-(5-Phospho-D-ribosyl)-5-amino-4-imidazolecarboxylate <=> 1-(5'-Phosphoribosyl)-5-amino-4-(N-succinocarboxamide)-imidazole. ATP + 1-(5-Phospho-D-ribosyl)-5-amino-4-imidazolecarboxylate + L-Aspartate <=> ADP + Orthophosphate + 1-(5'-Phosphoribosyl)-5-amino-4-(N-succinocarboxamide)-imidazole (R04591, EC 6.3.2.6). Catalysed by phosphoribosylaminoimidazole carboxylase / phosphoribosylaminoimidazole-succinocarboxamide synthase: paics.
* 1-(5'-Phosphoribosyl)-5-amino-4-(N-succinocarboxamide)-imidazole <=> 1-(5'-Phosphoribosyl)-5-amino-4-imidazolecarboxamide. 1-(5'-Phosphoribosyl)-5-amino-4-(N-succinocarboxamide)-imidazole <=> Fumarate + 1-(5'-Phosphoribosyl)-5-amino-4-imidazolecarboxamide (R04559, EC 4.3.2.2). Catalysed by adenylosuccinate lyase: adsl (124397313).
* 1-(5'-Phosphoribosyl)-5-amino-4-imidazolecarboxamide <=> 1-(5'-Phosphoribosyl)-5-formamido-4-imidazolecarboxamide. 10-Formyltetrahydrofolate + 1-(5'-Phosphoribosyl)-5-amino-4-imidazolecarboxamide <=> Tetrahydrofolate + 1-(5'-Phosphoribosyl)-5-formamido-4-imidazolecarboxamide (R04560, EC 2.1.2.3). Catalysed by phosphoribosylaminoimidazolecarboxamide formyltransferase / IMP cyclohydrolase: atic.
* (2S,3S)-3-Hydroxy-2-methylbutanoyl-CoA <=> 2-Methylacetoacetyl-CoA. (2S,3S)-3-Hydroxy-2-methylbutanoyl-CoA + NAD+ <=> 2-Methylacetoacetyl-CoA + NADH + H+ (R04203, EC 1.1.1.178, 1.1.1.35). Catalysed by 3-hydroxyacyl-CoA dehydrogenase: hadh; enoyl-CoA hydratase / 3-hydroxyacyl-CoA dehydrogenase / 3,2-trans-enoyl-CoA isomerase: ehhadh; 3-hydroxyacyl-CoA dehydrogenase / 3-hydroxy-2-methylbutyryl-CoA dehydrogenase: hsd17b10 (124398597).
* (2S,3S)-3-Hydroxy-2-methylbutanoyl-CoA <=> 2-Methylbut-2-enoyl-CoA. (2S,3S)-3-Hydroxy-2-methylbutanoyl-CoA <=> 2-Methylbut-2-enoyl-CoA + H2O (R04204, EC 4.2.1.17). Catalysed by enoyl-CoA hydratase: echs1; enoyl-CoA hydratase / 3-hydroxyacyl-CoA dehydrogenase / 3,2-trans-enoyl-CoA isomerase: ehhadh; enoyl-CoA hydratase / long-chain 3-hydroxyacyl-CoA dehydrogenase: hadhaa.
* Lathosterol <=> 7-Dehydrocholesterol. Lathosterol + 2 Ferrocytochrome b5 + Oxygen + 2 H+ <=> 7-Dehydrocholesterol + 2 Ferricytochrome b5 + 2 H2O (R07215, EC 1.14.19.20). Catalysed by Delta7-sterol 5-desaturase: sc5d.
* 1,7-Dimethylxanthine <=> 5-Acetylamino-6-formylamino-3-methyluracil (R07940, EC 2.3.1.5). Catalysed by arylamine N-acetyltransferase: 124379781, 124379782, 124379783, 124379784, 124380209.
* 1,7-Dimethylxanthine <=> 1,7-Dimethyluric acid. 1,7-Dimethylxanthine + Oxygen + H2O <=> 1,7-Dimethyluric acid + Hydrogen peroxide (R07977, EC 1.17.3.2). Catalysed by xanthine dehydrogenase/oxidase: xdh (124390465).
* alpha-D-Glucose <=> alpha-D-Glucose 6-phosphate. alpha-D-Glucose + ADP <=> alpha-D-Glucose 6-phosphate + AMP (R09085, EC 2.7.1.147). Catalysed by ADP-dependent glucokinase: adpgk2, adpgk.
* Very-long-chain (3R)-3-hydroxyacyl-CoA <=> Very-long-chain 3-oxoacyl-CoA. Very-long-chain (3R)-3-hydroxyacyl-CoA + NADP+ <=> Very-long-chain 3-oxoacyl-CoA + NADPH + H+ (R10826, EC 1.1.1.330). Catalysed by 17beta-estradiol 17-dehydrogenase / very-long-chain 3-oxoacyl-CoA reductase: hsd20b2 (124379010), hsd17b12b (124379869), hsd17b12a (124392550).
* Very-long-chain (3R)-3-hydroxyacyl-CoA <=> Very-long-chain trans-2,3-dehydroacyl-CoA. Very-long-chain (3R)-3-hydroxyacyl-CoA <=> Very-long-chain trans-2,3-dehydroacyl-CoA + H2O (R10827, EC 4.2.1.134). Catalysed by very-long-chain (3R)-3-hydroxyacyl-CoA dehydratase: hacd2 (124380173), hacd1 (124387430), hacd4 (124388137), 124391044, hacd3 (124395560).
* Very-long-chain trans-2,3-dehydroacyl-CoA <=> Very-long-chain acyl-CoA. Very-long-chain acyl-CoA + NADP+ <=> Very-long-chain trans-2,3-dehydroacyl-CoA + NADPH + H+ (R10828, EC 1.3.1.93). Catalysed by very-long-chain enoyl-CoA reductase: tecra (124376328), tecrb (124378407), tecrl2a (124384339), tecrl2b (124402984).
* UDP-glucose <=> D-Glucose 1-phosphate. UDP-glucose + H2O <=> UMP + D-Glucose 1-phosphate (R00287, EC 3.6.1.9). Catalysed by ectonucleotide pyrophosphatase/phosphodiesterase family member 1/3: 124392867, enpp1 (124401290).
* UDP-glucose <=> D-Glucose 1-phosphate. UTP + D-Glucose 1-phosphate <=> Diphosphate + UDP-glucose (R00289, EC 2.7.7.9). Catalysed by UTP--glucose-1-phosphate uridylyltransferase: ugp2a (124377860), ugp2b (124389904).
* UDP-glucose <=> Amylose. UDP-glucose + Amylose <=> UDP + Amylose (R00292, EC 2.4.1.11). Catalysed by glycogen synthase: gys1 (124396910), gys2 (124401101); glycogenin: gyg2 (124377911), gyg1b (124383844), gyg1a (124394869).
* D-Fructose <=> D-Fructose 6-phosphate. ATP + D-Fructose <=> ADP + D-Fructose 6-phosphate (R00760, EC 2.7.1.1). Catalysed by hexokinase: hk1, hkdc1, hk2.
* Sucrose <=> D-Fructose. Sucrose + H2O <=> D-Fructose + D-Glucose (R00801, EC 3.2.1.20). Catalysed by maltase-glucoamylase: si (124395712); lysosomal alpha-glucosidase: gaa2 (124377868), gaa (124396615); neutral alpha-glucosidase C: ganc (124390459).
* (S)-3-Methyl-2-oxopentanoic acid + Enzyme N6-(lipoyl)lysine <=> [Dihydrolipoyllysine-residue (2-methylpropanoyl)transferase] S-(2-methylbutanoyl)dihydrolipoyllysine + CO2 (R04225, EC 1.2.4.4). Catalysed by 2-oxoisovalerate dehydrogenase E1 component subunit alpha: bckdha (124396242); 2-oxoisovalerate dehydrogenase E1 component subunit beta: bckdhb (124385127).
* Episterol + 2 Ferrocytochrome b5 + Oxygen + 2 H+ <=> 5,7,24(28)-Ergostatrienol + 2 Ferricytochrome b5 + 2 H2O (R07505). Catalysed by Delta7-sterol 5-desaturase: sc5d.
* Enzyme N6-(dihydrolipoyl)lysine + NAD+ <=> Enzyme N6-(lipoyl)lysine + NADH + H+ (R07618, EC 1.8.1.4). Catalysed by dihydrolipoyl dehydrogenase: dldh.

[Other genes on the map]
* pdhx (124392678): dihydrolipoamide dehydrogenase-binding protein of pyruvate dehydrogenase complex [K13997]
* bpnt2 (124403185): inositol monophosphatase 3 [K15759; EC 3.1.3.7]

[Modules complete in this genome]
* C10-C20 isoprenoid biosynthesis, non-plant eukaryotes (M00367)
* C5 isoprenoid biosynthesis, mevalonate pathway (M00095)
* Heme biosynthesis, animals and fungi, glycine => heme (M00868)
